A KEGG organism pathway
Organism: Chenopodium quinoa (quinoa) (Eukaryotes > Plants > Eudicots > Goosefoot family)
Projected from a reference pathway through KEGG orthologs, so not all of it need apply to this organism.
Only part of this genome's gene assignments is listed here.

Reaction sequence 1:
(1) CO2 + D-Ribulose 1,5-bisphosphate => 3-Phospho-D-glycerate. D-Ribulose 1,5-bisphosphate + CO2 + H2O <=> 2 3-Phospho-D-glycerate (R00024, EC 4.1.1.39). Catalysed by ribulose-bisphosphate carboxylase large chain: rbcL (32958948); ribulose-bisphosphate carboxylase small chain: 110700721, 110720402, 110720403, 110720405, 110728202, 110728204, 110728206, 110734228, 110735075.
(2) 3-Phospho-D-glycerate <=> 3-Phospho-D-glyceroyl phosphate. ATP + 3-Phospho-D-glycerate <=> ADP + 3-Phospho-D-glyceroyl phosphate (R01512, EC 2.7.2.3). Catalysed by phosphoglycerate kinase: 110685595, 110690292, 110713524, 110717206, 110722395, 110722396, 110728752.
(3) 3-Phospho-D-glyceroyl phosphate <=> D-Glyceraldehyde 3-phosphate. D-Glyceraldehyde 3-phosphate + Orthophosphate + NAD+ <=> 3-Phospho-D-glyceroyl phosphate + NADH + H+ (R01061, EC 1.2.1.12). Catalysed by glyceraldehyde 3-phosphate dehydrogenase (phosphorylating): 110697499, 110702866, 110710411, 110712417, 110722419. Alternatively: D-Glyceraldehyde 3-phosphate + Orthophosphate + NADP+ <=> 3-Phospho-D-glyceroyl phosphate + NADPH + H+ (R01063, EC 1.2.1.13). Catalysed by glyceraldehyde-3-phosphate dehydrogenase (NADP+) (phosphorylating): 110685524, 110700727, 110711214.
(4) D-Glyceraldehyde 3-phosphate <=> Glycerone phosphate (R01015, EC 5.3.1.1). Catalysed by triosephosphate isomerase (TIM): 110684055, 110688416, 110715298, 110718584, 110733287, 110739768.
(5) D-Glyceraldehyde 3-phosphate + Glycerone phosphate <=> D-Fructose 1,6-bisphosphate. D-Fructose 1,6-bisphosphate <=> Glycerone phosphate + D-Glyceraldehyde 3-phosphate (R01068, EC 4.1.2.13). Catalysed by fructose-bisphosphate aldolase, class I: 110695777, 110701331, 110705177, 110707065, 110709420, 110711044, 110712767, 110712768, 110718872, 110729347, 110729370, 110736667.
(6) D-Fructose 1,6-bisphosphate => D-Fructose 6-phosphate. D-Fructose 1,6-bisphosphate + H2O <=> D-Fructose 6-phosphate + Orthophosphate (R00762, EC 3.1.3.11). Catalysed by fructose-1,6-bisphosphatase I: 110716244, 110724145, 110725867, 110735721, 110737921, 110740069.
(7) D-Fructose 6-phosphate + D-Glyceraldehyde 3-phosphate <=> D-Erythrose 4-phosphate + D-Xylulose 5-phosphate (R01067, EC 2.2.1.1). Catalysed by transketolase: 110697188, 110714594, 110721444, 110738065.
(8) D-Erythrose 4-phosphate + Glycerone phosphate => Sedoheptulose 1,7-bisphosphate. Sedoheptulose 1,7-bisphosphate <=> Glycerone phosphate + D-Erythrose 4-phosphate (R01829, EC 4.1.2.13). Catalysed by fructose-bisphosphate aldolase, class I: 110695777, 110701331, 110705177, 110707065, 110709420, 110711044, 110712767, 110712768, 110718872, 110729347, 110729370, 110736667.
(9) From the product of step 7: D-Erythrose 4-phosphate + D-Fructose 6-phosphate <=> Sedoheptulose 7-phosphate + D-Glyceraldehyde 3-phosphate. Sedoheptulose 7-phosphate + D-Glyceraldehyde 3-phosphate <=> D-Erythrose 4-phosphate + D-Fructose 6-phosphate (R08575, EC 2.2.1.2). Catalysed by transaldolase: 110690455, 110704612, 110711936, 110732741.
(10) From the product of step 8: Sedoheptulose 1,7-bisphosphate => Sedoheptulose 7-phosphate. Sedoheptulose 1,7-bisphosphate + H2O <=> Sedoheptulose 7-phosphate + Orthophosphate (R01845, EC 3.1.3.37). Catalysed by sedoheptulose-bisphosphatase: 110699228, 110733398.
(11) Sedoheptulose 7-phosphate + D-Glyceraldehyde 3-phosphate <=> D-Ribose 5-phosphate + D-Xylulose 5-phosphate (R01641, EC 2.2.1.1). Catalysed by transketolase: 110697188, 110714594, 110721444, 110738065.
(12) D-Ribose 5-phosphate <=> D-Ribulose 5-phosphate (R01056, EC 5.3.1.6). Catalysed by ribose 5-phosphate isomerase A: 110708405, 110708736, 110736796, 110737112.
(13) From the product of step 11: D-Xylulose 5-phosphate <=> D-Ribulose 5-phosphate. D-Ribulose 5-phosphate <=> D-Xylulose 5-phosphate (R01529, EC 5.1.3.1). Catalysed by ribulose-phosphate 3-epimerase: 110700624, 110726421, 110734202, 110735068.
(14) D-Ribulose 5-phosphate => D-Ribulose 1,5-bisphosphate. ATP + D-Ribulose 5-phosphate <=> ADP + D-Ribulose 1,5-bisphosphate (R01523, EC 2.7.1.19). Catalysed by phosphoribulokinase: 110730081, 110732642.

Reaction sequence 2:
(1) D-Ribulose 1,5-bisphosphate => 2-Phosphoglycolate + 3-Phospho-D-glycerate. D-Ribulose 1,5-bisphosphate + Oxygen <=> 3-Phospho-D-glycerate + 2-Phosphoglycolate (R03140, EC 4.1.1.39). Catalysed by ribulose-bisphosphate carboxylase large chain: rbcL; ribulose-bisphosphate carboxylase small chain: 110700721, 110720402, 110720403, 110720405, 110728202, 110728204, 110728206, 110734228, 110735075.
(2) 2-Phosphoglycolate => Glycolate. 2-Phosphoglycolate + H2O <=> Glycolate + Orthophosphate (R01334, EC 3.1.3.18). Catalysed by phosphoglycolate phosphatase: 110684720, 110692041, 110701056, 110731199, 110736388.
(3) Glycolate + Oxygen <=> Glyoxylate + Hydrogen peroxide (R00475, EC 1.1.3.15). Catalysed by (S)-2-hydroxy-acid oxidase: 110684415, 110688054, 110707558, 110707743, 110728543, 110729232.
(4) Hydrogen peroxide => Oxygen. 2 Hydrogen peroxide <=> Oxygen + 2 H2O (R00009, EC 1.11.1.6). Catalysed by catalase: 110699015, 110699018, 110719788, 110719789.
(5) From the product of step 3: Glyoxylate + L-Glutamate => 2-Oxoglutarate + Glycine. Glycine + 2-Oxoglutarate <=> Glyoxylate + L-Glutamate (R00372, EC 2.6.1.4, 2.6.1.44). Catalysed by alanine-glyoxylate transaminase / (R)-3-amino-2-methylpropionate-pyruvate transaminase: 110698132, 110728548, 110730754, 110733828, 110735393; alanine-glyoxylate transaminase / serine-glyoxylate transaminase / serine-pyruvate transaminase: 110717163, 110736278; glutamate--glyoxylate aminotransferase: 110709241, 110712582.
- Alternative to step 5: Glyoxylate => Glycine. L-Alanine + Glyoxylate <=> Pyruvate + Glycine (R00369, EC 2.6.1.44). Catalysed by alanine-glyoxylate transaminase / (R)-3-amino-2-methylpropionate-pyruvate transaminase: 110698132, 110728548, 110730754, 110733828, 110735393; alanine-glyoxylate transaminase / serine-glyoxylate transaminase / serine-pyruvate transaminase: 110717163, 110736278; glutamate--glyoxylate aminotransferase: 110709241, 110712582.
(6) Glycine => L-Serine. 5,10-Methylenetetrahydrofolate + Glycine + H2O <=> Tetrahydrofolate + L-Serine (R00945, EC 2.1.2.1). Catalysed by glycine hydroxymethyltransferase: 110694498, 110705473, 110706418, 110709837, 110711741, 110712734, 110713544, 110714912, 110715370, 110724681.
(7) L-Serine + Glyoxylate <=> Hydroxypyruvate + Glycine (R00588, EC 2.6.1.45). Catalysed by alanine-glyoxylate transaminase / serine-glyoxylate transaminase / serine-pyruvate transaminase: 110717163, 110736278.
(8) Hydroxypyruvate => D-Glycerate. D-Glycerate + NAD+ <=> Hydroxypyruvate + NADH + H+ (R01388, EC 1.1.1.29, 1.1.1.81). Catalysed by glycerate dehydrogenase: 110709136, 110739182; glyoxylate/hydroxypyruvate reductase: 110695803, 110695814, 110701883, 110702540, 110714436, 110719417. Alternatively: D-Glycerate + NADP+ <=> Hydroxypyruvate + NADPH + H+ (R01392, EC 1.1.1.79, 1.1.1.81). Catalysed by glyoxylate/hydroxypyruvate reductase: 110695803, 110695814, 110701883, 110702540, 110714436, 110719417; glyoxylate/succinic semialdehyde reductase: 110684333, 110719870, 110727491.
(9) D-Glycerate => 3-Phospho-D-glycerate. ATP + D-Glycerate <=> ADP + 3-Phospho-D-glycerate (R01514, EC 2.7.1.31). Catalysed by D-glycerate 3-kinase: 110691682, 110698725, 110703313.
(10) From the product of step 7: Glycine => Ammonia. Glycine + Tetrahydrofolate + NAD+ <=> 5,10-Methylenetetrahydrofolate + Ammonia + CO2 + NADH + H+ (R01221, EC 1.4.1.27). Catalysed by glycine cleavage system P protein (glycine dehydrogenase): 110705444, 110715688; dihydrolipoyl dehydrogenase: 110697208, 110718206, 110722076, 110738060; glycine cleavage system T protein (aminomethyltransferase): 110699363, 110733523; glycine cleavage system H protein: 110699328, 110730212, 110732512, 110733486.

Reaction sequence 3:
(1) alpha-D-Glucose => alpha-D-Glucose 6-phosphate. ATP + alpha-D-Glucose <=> ADP + alpha-D-Glucose 6-phosphate (R01786, EC 2.7.1.1). Catalysed by hexokinase: 110686362, 110688727, 110690932, 110707684, 110715383, 110715552, 110717167, 110729878, 110729879, 110729881, 110736264.
(2) alpha-D-Glucose 6-phosphate <=> D-Fructose 6-phosphate (R13199, EC 5.3.1.9). Catalysed by glucose-6-phosphate isomerase: 110692794, 110706679, 110709730, 110732694.
(3) D-Fructose 6-phosphate => D-Fructose 1,6-bisphosphate. ATP + D-Fructose 6-phosphate <=> ADP + D-Fructose 1,6-bisphosphate (R00756, EC 2.7.1.11). Catalysed by 6-phosphofructokinase 1: 110690897, 110692319, 110692674, 110705518, 110706292, 110711464, 110713332, 110715485, 110723769, 110729895, 110730405, 110740237.
(4) D-Fructose 1,6-bisphosphate <=> Glycerone phosphate + D-Glyceraldehyde 3-phosphate. Reaction R01068 (110695777, 110701331, 110705177, 110707065, 110709420, 110711044, 110712767, 110712768, 110718872, 110729347, 110729370, 110736667), as in step 5 of reaction sequence 1.
(5) Glycerone phosphate <=> D-Glyceraldehyde 3-phosphate. Reaction R01015 (110684055, 110688416, 110715298, 110718584, 110733287, 110739768), as in step 4 of reaction sequence 1.
(6) D-Glyceraldehyde 3-phosphate <=> 3-Phospho-D-glyceroyl phosphate. Reaction R01061 (110697499, 110702866, 110710411, 110712417, 110722419), as in step 3 of reaction sequence 1. Alternatively: Reaction R01063 (110685524, 110700727, 110711214), as in step 3 of reaction sequence 1.
(7) 3-Phospho-D-glyceroyl phosphate <=> 3-Phospho-D-glycerate. Reaction R01512 (110685595, 110690292, 110713524, 110717206, 110722395, 110722396, 110728752), as in step 2 of reaction sequence 1.
(8) 3-Phospho-D-glycerate <=> 2-Phospho-D-glycerate. 2-Phospho-D-glycerate <=> 3-Phospho-D-glycerate (R01518, EC 5.4.2.11, 5.4.2.12). Catalysed by 2,3-bisphosphoglycerate-dependent phosphoglycerate mutase: 110706545; 2,3-bisphosphoglycerate-independent phosphoglycerate mutase: 110690759, 110731993; 2,3-bisphosphoglycerate-dependent phosphoglycerate mutase: 110682273, 110716855, 110717477, 110717731.
(9) 2-Phospho-D-glycerate <=> Phosphoenolpyruvate. 2-Phospho-D-glycerate <=> Phosphoenolpyruvate + H2O (R00658, EC 4.2.1.11). Catalysed by enolase 1/2/3: 110683393, 110688333, 110709242, 110726083, 110729395.
(10) Phosphoenolpyruvate => Pyruvate. ATP + Pyruvate <=> ADP + Phosphoenolpyruvate (R00200, EC 2.7.1.40). Catalysed by pyruvate kinase: 110696399.

Reaction sequence 4:
(1) Phosphoenolpyruvate => Oxaloacetate. Orthophosphate + Oxaloacetate <=> H2O + Phosphoenolpyruvate + CO2 (R00345, EC 4.1.1.31). Catalysed by phosphoenolpyruvate carboxylase: 110685976, 110686221, 110691154, 110720234, 110735356, 110737782.
(2) Oxaloacetate <=> L-Aspartate. L-Aspartate + 2-Oxoglutarate <=> Oxaloacetate + L-Glutamate (R00355, EC 2.6.1.1). Catalysed by aspartate aminotransferase, cytoplasmic: 110691006, 110702107, 110705616, 110707768; aspartate aminotransferase, mitochondrial: 110699711, 110719128.
(3) L-Aspartate <=> Oxaloacetate. Reaction R00355 (110691006, 110702107, 110705616, 110707768, 110699711, 110719128), as in step 2 of reaction sequence 4.
(4) Oxaloacetate <=> (S)-Malate. (S)-Malate + NAD+ <=> Oxaloacetate + NADH + H+ (R00342, EC 1.1.1.37). Catalysed by malate dehydrogenase: 110689431, 110703738, 110714132, 110718311, 110721337; malate dehydrogenase: 110686158, 110686902, 110689818, 110700602, 110722334, 110726448, 110728589, 110737759.
(5) (S)-Malate <=> Pyruvate. (S)-Malate + NAD+ <=> Pyruvate + CO2 + NADH + H+ (R00214, EC 1.1.1.39). Catalysed by malate dehydrogenase (decarboxylating): 110685325, 110685327, 110713881, 110720454, 110721588, 110725120.
(6) Pyruvate <=> L-Alanine. L-Alanine + 2-Oxoglutarate <=> Pyruvate + L-Glutamate (R00258, EC 2.6.1.2). Catalysed by alanine transaminase: 110688024, 110726705, 110726706; glutamate--glyoxylate aminotransferase: 110709241, 110712582.
(7) L-Alanine <=> Pyruvate. Reaction R00258 (110688024, 110726705, 110726706, 110709241, 110712582), as in step 6 of reaction sequence 4.
(8) Pyruvate => Phosphoenolpyruvate. ATP + Pyruvate + Orthophosphate <=> AMP + Phosphoenolpyruvate + Diphosphate (R00206, EC 2.7.9.1). Catalysed by pyruvate, orthophosphate dikinase: 110690041, 110719952.

Reaction sequence 5:
(1) Oxaloacetate + Acetyl-CoA <=> Citrate. Citrate + CoA <=> Acetyl-CoA + H2O + Oxaloacetate (R00351, EC 2.3.3.1). Catalysed by citrate synthase: 110698677, 110699667, 110703266, 110717188, 110735417, 110736282.
(2) Citrate => Isocitrate. Citrate <=> cis-Aconitate + H2O (R01325, EC 4.2.1.3). Catalysed by aconitate hydratase: 110697002, 110735841, 110738477, 110738479. Then: Isocitrate <=> cis-Aconitate + H2O (R01900, EC 4.2.1.3). Catalysed by aconitate hydratase: 110697002, 110735841, 110738477, 110738479. Alternatively: Citrate <=> Isocitrate (R01324, EC 4.2.1.3). Catalysed by aconitate hydratase: 110697002, 110735841, 110738477, 110738479.
(3) Isocitrate => 2-Oxoglutarate. Isocitrate + NADP+ <=> Oxalosuccinate + NADPH + H+ (R01899, EC 1.1.1.42). Catalysed by isocitrate dehydrogenase: 110689308, 110709946, 110718165, 110724429, 110735157, 110738987. Then: Oxalosuccinate <=> 2-Oxoglutarate + CO2 (R00268, EC 1.1.1.42). Catalysed by isocitrate dehydrogenase: 110689308, 110709946, 110718165, 110724429, 110735157, 110738987. Alternatively: Isocitrate + NADP+ <=> 2-Oxoglutarate + CO2 + NADPH + H+ (R00267, EC 1.1.1.42). Catalysed by isocitrate dehydrogenase: 110689308, 110709946, 110718165, 110724429, 110735157, 110738987. Alternatively: Isocitrate + NAD+ <=> 2-Oxoglutarate + CO2 + NADH + H+ (R00709, EC 1.1.1.41). Catalysed by isocitrate dehydrogenase (NAD+): 110690841, 110697688, 110721213, 110724961, 110727239, 110738453, 110740099.

Reaction sequence 6:
(1) Acetyl-CoA + Oxaloacetate <=> Citrate. Reaction R00351 (110698677, 110699667, 110703266, 110717188, 110735417, 110736282), as in step 1 of reaction sequence 5.
(2) Citrate => cis-Aconitate. Reaction R01325 (110697002, 110735841, 110738477, 110738479), as in step 2 of reaction sequence 5.
(3) cis-Aconitate => Isocitrate. Reaction R01900 (110697002, 110735841, 110738477, 110738479), as in step 2 of reaction sequence 5.
(4) Isocitrate => Glyoxylate. Isocitrate <=> Succinate + Glyoxylate (R00479, EC 4.1.3.1). Catalysed by isocitrate/methylisocitrate lyase: 110698310, 110721907.
(5) Acetyl-CoA + Glyoxylate <=> (S)-Malate. (S)-Malate + CoA <=> Acetyl-CoA + H2O + Glyoxylate (R00472, EC 2.3.3.9). Catalysed by malate synthase: 110724234, 110739784.
(6) (S)-Malate <=> Oxaloacetate. Reaction R00342 (110689431, 110703738, 110714132, 110718311, 110721337, 110686158, 110686902, 110689818, 110700602, 110722334, 110726448, 110728589, 110737759), as in step 4 of reaction sequence 4.

Reaction sequence 7:
(1) Phosphoenolpyruvate => Oxaloacetate. Reaction R00345 (110685976, 110686221, 110691154, 110720234, 110735356, 110737782), as in step 1 of reaction sequence 4.
(2) Oxaloacetate <=> (S)-Malate. (S)-Malate + NADP+ <=> Oxaloacetate + NADPH + H+ (R00343, EC 1.1.1.82). Catalysed by malate dehydrogenase (NADP+): 110698354, 110726180.
(3) (S)-Malate <=> Pyruvate + CO2. (S)-Malate + NADP+ <=> Pyruvate + CO2 + NADPH + H+ (R00216, EC 1.1.1.40). Catalysed by malate dehydrogenase (oxaloacetate-decarboxylating)(NADP+): 110690951, 110696232, 110696234, 110705538, 110707699, 110715612, 110729863.
(4) Pyruvate => Phosphoenolpyruvate. Reaction R00206 (110690041, 110719952), as in step 8 of reaction sequence 4.

Reaction sequence 8:
(1) Glycine + Lipoylprotein <=> [Protein]-S8-aminomethyldihydrolipoyllysine + CO2 (R03425, EC 1.4.4.2). Catalysed by glycine cleavage system P protein (glycine dehydrogenase): 110705444, 110715688.
(2) [Protein]-S8-aminomethyldihydrolipoyllysine + Tetrahydrofolate <=> Dihydrolipoylprotein + 5,10-Methylenetetrahydrofolate + Ammonia (R04125, EC 2.1.2.10). Catalysed by glycine cleavage system T protein (aminomethyltransferase): 110699363, 110733523.
(3) Dihydrolipoylprotein => Lipoylprotein. Dihydrolipoylprotein + NAD+ <=> Lipoylprotein + NADH + H+ (R03815, EC 1.8.1.4). Catalysed by dihydrolipoyl dehydrogenase: 110697208, 110718206, 110722076, 110738060.
(4) From the substrate of step 2: Glycine + Tetrahydrofolate => Ammonia + 5,10-Methylenetetrahydrofolate. Reaction R01221 (110705444, 110715688, 110697208, 110718206, 110722076, 110738060, 110699363, 110733523, 110699328, 110730212, 110732512, 110733486), as in step 10 of reaction sequence 2.

Reaction sequence 9:
(1) 3-Phospho-D-glycerate => 3-Phosphonooxypyruvate. 3-Phospho-D-glycerate + NAD+ <=> 3-Phosphonooxypyruvate + NADH + H+ (R01513, EC 1.1.1.95). Catalysed by D-3-phosphoglycerate dehydrogenase / 2-oxoglutarate reductase: 110713319, 110716502.
(2) 3-Phosphonooxypyruvate => O-Phospho-L-serine. O-Phospho-L-serine + 2-Oxoglutarate <=> 3-Phosphonooxypyruvate + L-Glutamate (R04173, EC 2.6.1.52). Catalysed by phosphoserine aminotransferase: 110694771, 110724867.
(3) O-Phospho-L-serine => L-Serine. O-Phospho-L-serine + H2O <=> L-Serine + Orthophosphate (R00582, EC 3.1.3.3). Catalysed by phosphoserine phosphatase: 110700701, 110700705.

Reaction sequence 10:
(1) L-Serine => O-Acetyl-L-serine. L-Serine + Acetyl-CoA <=> O-Acetyl-L-serine + CoA (R00586, EC 2.3.1.30). Catalysed by serine O-acetyltransferase: 110694596, 110702951, 110705939, 110706962.
(2) O-Acetyl-L-serine + Hydrogen sulfide => L-Cysteine. O-Acetyl-L-serine + Hydrogen sulfide <=> L-Cysteine + Acetate (R00897, EC 2.5.1.47). Catalysed by cysteine synthase: 110718240, 110735495; L-3-cyanoalanine synthase/ cysteine synthase: 110714064.

Reaction sequence 11 (genes listed for only part of it):
(1) beta-D-Glucose 6-phosphate => D-Glucono-1,5-lactone 6-phosphate. beta-D-Glucose 6-phosphate + NADP+ <=> D-Glucono-1,5-lactone 6-phosphate + NADPH + H+ (R02736, EC 1.1.1.363, 1.1.1.49). Catalysed by glucose-6-phosphate 1-dehydrogenase: 110701214. Alternatively: beta-D-Glucose 6-phosphate + NAD+ <=> D-Glucono-1,5-lactone 6-phosphate + NADH + H+ (R10907, EC 1.1.1.363). Catalysed by glucose-6-phosphate 1-dehydrogenase: 110701214.
(2) D-Glucono-1,5-lactone 6-phosphate => 6-Phospho-D-gluconate. Reaction R02035.
(3) 6-Phospho-D-gluconate => D-Ribulose 5-phosphate. 6-Phospho-D-gluconate + NADP+ <=> D-Ribulose 5-phosphate + CO2 + NADPH + H+ (R01528, EC 1.1.1.44). Catalysed by 6-phosphogluconate dehydrogenase: 110719631, 110720997. Alternatively: 6-Phospho-D-gluconate + NAD+ <=> D-Ribulose 5-phosphate + CO2 + NADH + H+ (R10221, EC 1.1.1.343). Catalysed by 6-phosphogluconate dehydrogenase: 110719631, 110720997.
(4) D-Ribulose 5-phosphate <=> D-Xylulose 5-phosphate. Reaction R01529 (110700624, 110726421, 110734202, 110735068), as in step 13 of reaction sequence 1.
(5) From the product of step 3: D-Ribulose 5-phosphate <=> D-Ribose 5-phosphate. Reaction R01056 (110708405, 110708736, 110736796, 110737112), as in step 12 of reaction sequence 1.
(6) D-Ribose 5-phosphate + D-Xylulose 5-phosphate <=> Sedoheptulose 7-phosphate + D-Glyceraldehyde 3-phosphate. Reaction R01641 (110697188, 110714594, 110721444, 110738065), as in step 11 of reaction sequence 1.
(7) Sedoheptulose 7-phosphate + D-Glyceraldehyde 3-phosphate <=> D-Erythrose 4-phosphate + D-Fructose 6-phosphate. Reaction R08575 (110690455, 110704612, 110711936, 110732741), as in step 9 of reaction sequence 1.
(8) D-Erythrose 4-phosphate + D-Xylulose 5-phosphate <=> D-Fructose 6-phosphate + D-Glyceraldehyde 3-phosphate. Reaction R01067 (110697188, 110714594, 110721444, 110738065), as in step 7 of reaction sequence 1.
(9) D-Fructose 6-phosphate <=> alpha-D-Glucose 6-phosphate. Reaction R13199 (110692794, 110706679, 110709730, 110732694), as in step 2 of reaction sequence 3.
(10) alpha-D-Glucose 6-phosphate <=> beta-D-Glucose 6-phosphate (R02739, EC 5.3.1.9). Catalysed by glucose-6-phosphate isomerase: 110692794, 110706679, 110709730, 110732694.

Reaction sequence 12:
(1) Acetyl-CoA + Oxaloacetate <=> Citrate. Reaction R00351 (110698677, 110699667, 110703266, 110717188, 110735417, 110736282), as in step 1 of reaction sequence 5.
(2) Citrate => Isocitrate. Reaction R01325 (110697002, 110735841, 110738477, 110738479), as in step 2 of reaction sequence 5. Then: Reaction R01900 (110697002, 110735841, 110738477, 110738479), as in step 2 of reaction sequence 5. Alternatively: Reaction R01324 (110697002, 110735841, 110738477, 110738479), as in step 2 of reaction sequence 5.
(3) Isocitrate => 2-Oxoglutarate. Reaction R01899 (110689308, 110709946, 110718165, 110724429, 110735157, 110738987), as in step 3 of reaction sequence 5. Then: Reaction R00268 (110689308, 110709946, 110718165, 110724429, 110735157, 110738987), as in step 3 of reaction sequence 5. Alternatively: Reaction R00267 (110689308, 110709946, 110718165, 110724429, 110735157, 110738987), as in step 3 of reaction sequence 5. Alternatively: Reaction R00709 (110690841, 110697688, 110721213, 110724961, 110727239, 110738453, 110740099), as in step 3 of reaction sequence 5.
(4) 2-Oxoglutarate + Enzyme N6-(lipoyl)lysine => [Dihydrolipoyllysine-residue succinyltransferase] S-succinyldihydrolipoyllysine. 2-Oxoglutarate + Thiamin diphosphate <=> 3-Carboxy-1-hydroxypropyl-ThPP + CO2 (R00621, EC 1.2.4.2). Catalysed by 2-oxoglutarate dehydrogenase E1 component: 110694712, 110698479, 110705070, 110724691, 110735398. Then: 3-Carboxy-1-hydroxypropyl-ThPP + Enzyme N6-(lipoyl)lysine <=> [Dihydrolipoyllysine-residue succinyltransferase] S-succinyldihydrolipoyllysine + Thiamin diphosphate (R03316, EC 1.2.4.2). Catalysed by 2-oxoglutarate dehydrogenase E1 component: 110694712, 110698479, 110705070, 110724691, 110735398. Alternatively: 2-Oxoglutarate + Enzyme N6-(lipoyl)lysine <=> [Dihydrolipoyllysine-residue succinyltransferase] S-succinyldihydrolipoyllysine + CO2 (R01700, EC 1.2.4.2). Catalysed by 2-oxoglutarate dehydrogenase E1 component: 110694712, 110698479, 110705070, 110724691, 110735398.
(5) [Dihydrolipoyllysine-residue succinyltransferase] S-succinyldihydrolipoyllysine => Succinyl-CoA + Enzyme N6-(dihydrolipoyl)lysine. Succinyl-CoA + Enzyme N6-(dihydrolipoyl)lysine <=> CoA + [Dihydrolipoyllysine-residue succinyltransferase] S-succinyldihydrolipoyllysine (R02570, EC 2.3.1.61). Catalysed by 2-oxoglutarate dehydrogenase E2 component (dihydrolipoamide succinyltransferase): 110687388, 110731316.
(6) Enzyme N6-(dihydrolipoyl)lysine => Enzyme N6-(lipoyl)lysine. Enzyme N6-(dihydrolipoyl)lysine + NAD+ <=> Enzyme N6-(lipoyl)lysine + NADH + H+ (R07618, EC 1.8.1.4). Catalysed by dihydrolipoyl dehydrogenase: 110697208, 110718206, 110722076, 110738060.
(7) Succinyl-CoA <=> Succinate. GTP + Succinate + CoA <=> GDP + Orthophosphate + Succinyl-CoA (R00432, EC 6.2.1.4). Catalysed by succinyl-CoA synthetase alpha subunit: 110702094, 110716262; succinyl-CoA synthetase beta subunit: 110681960, 110695123. Alternatively: ITP + Succinate + CoA <=> IDP + Orthophosphate + Succinyl-CoA (R00727, EC 6.2.1.4). Catalysed by succinyl-CoA synthetase alpha subunit: 110702094, 110716262; succinyl-CoA synthetase beta subunit: 110681960, 110695123.
(8) Succinate <=> Fumarate. Quinone + Succinate <=> Hydroquinone + Fumarate (R02164, EC 1.3.5.1). Catalysed by succinate dehydrogenase (ubiquinone) flavoprotein subunit: 110682479, 110685786, 110708623, 110736916; succinate dehydrogenase (ubiquinone) iron-sulfur subunit: 110681710, 110711834, 110717784, 110740304; succinate dehydrogenase (ubiquinone) cytochrome b560 subunit: 110687516, 110702017.
(9) Fumarate <=> (S)-Malate. (S)-Malate <=> Fumarate + H2O (R01082, EC 4.2.1.2). Catalysed by fumarate hydratase, class II: 110689783, 110727946.
(10) (S)-Malate <=> Oxaloacetate. Reaction R00342 (110689431, 110703738, 110714132, 110718311, 110721337, 110686158, 110686902, 110689818, 110700602, 110722334, 110726448, 110728589, 110737759), as in step 4 of reaction sequence 4.

Reaction sequence 13 (genes listed for only part of it):
(1) Propanoyl-CoA => Propenoyl-CoA. Propanoyl-CoA + Oxygen <=> Propenoyl-CoA + Hydrogen peroxide (R12356, EC 1.3.3.6). Catalysed by acyl-CoA oxidase: 110682188, 110689989, 110710870, 110718230, 110722825, 110732363, 110733915.
(2) Propenoyl-CoA => 3-Hydroxypropionyl-CoA. Reaction R03045.
(3) 3-Hydroxypropionyl-CoA => 3-Hydroxypropanoate. 3-Hydroxypropanoate + CoA <=> 3-Hydroxypropionyl-CoA + H2O (R03158, EC 3.1.2.4). Catalysed by 3-hydroxyisobutyryl-CoA hydrolase: 110688838, 110691911, 110696477, 110701965, 110702349, 110705650, 110707829, 110707845, 110714056, 110721499, 110729074, 110729092, 110729093, 110729094.
(4) 3-Hydroxypropanoate => 3-Oxopropanoate. 3-Hydroxypropanoate + NAD+ <=> 3-Oxopropanoate + NADH + H+ (R01608, EC 1.1.1.59). Catalysed by 3-hydroxyisobutyrate/3-hydroxypropionate dehydrogenase: 110702117, 110728509.
(5) 3-Oxopropanoate => Acetyl-CoA. 3-Oxopropanoate + CoA + NAD+ <=> Acetyl-CoA + CO2 + NADH + H+ (R00705, EC 1.2.1.18, 1.2.1.27). Catalysed by malonate-semialdehyde dehydrogenase (acetylating) / methylmalonate-semialdehyde dehydrogenase: 110682104, 110685080, 110685083, 110694264, 110740061. Alternatively: 3-Oxopropanoate + CoA + NADP+ <=> Acetyl-CoA + CO2 + NADPH + H+ (R00706, EC 1.2.1.18). Catalysed by malonate-semialdehyde dehydrogenase (acetylating) / methylmalonate-semialdehyde dehydrogenase: 110682104, 110685080, 110685083, 110694264, 110740061.

Further reactions:
- Acetyl-CoA => Malonyl-CoA. ATP + Acetyl-CoA + HCO3- <=> ADP + Orthophosphate + Malonyl-CoA (R00742, EC 6.4.1.2). Catalysed by acetyl-CoA carboxylase, biotin carboxylase subunit: 110696754; acetyl-CoA carboxylase carboxyl transferase subunit alpha: 110684911, 110722432; acetyl-CoA carboxylase carboxyl transferase subunit beta: accD (32958952); acetyl-CoA carboxylase biotin carboxyl carrier protein: 110706559, 110734348.
- Succinate semialdehyde <=> 4-Hydroxybutanoic acid. 4-Hydroxybutanoic acid + NADP+ <=> Succinate semialdehyde + H+ + NADPH (R09281, EC 1.1.1.-). Catalysed by glyoxylate/succinic semialdehyde reductase: 110684333, 110719870, 110727491.
- Acetoacetyl-CoA <=> Acetyl-CoA. 2 Acetyl-CoA <=> CoA + Acetoacetyl-CoA (R00238, EC 2.3.1.9). Catalysed by acetyl-CoA C-acetyltransferase: 110707017, 110712141, 110730839, 110735521.
- Acetate => Acetyl-CoA. ATP + Acetate + CoA <=> AMP + Diphosphate + Acetyl-CoA (R00235, EC 6.2.1.1). Catalysed by acetyl-CoA synthetase: 110688708, 110702658; acetate/butyrate---CoA ligase: 110692320, 110697212, 110738064.
- Oxaloacetate => Phosphoenolpyruvate. ATP + Oxaloacetate <=> ADP + Phosphoenolpyruvate + CO2 (R00341, EC 4.1.1.49). Catalysed by phosphoenolpyruvate carboxykinase (ATP): 110706401, 110713391.
- D-Ribose 5-phosphate <=> 5-Phospho-alpha-D-ribose 1-diphosphate. ATP + D-Ribose 5-phosphate <=> AMP + 5-Phospho-alpha-D-ribose 1-diphosphate (R01049, EC 2.7.6.1). Catalysed by ribose-phosphate pyrophosphokinase: 110720443, 110721603, 110730105, 110730226, 110732493.
- 2-Oxoglutarate <=> L-Glutamate. L-Glutamate + NADP+ + H2O <=> 2-Oxoglutarate + Ammonia + NADPH + H+ (R00248, EC 1.4.1.3). Catalysed by glutamate dehydrogenase (NAD(P)+): 110704768, 110707529.
- Pyruvate => Acetyl-CoA. Pyruvate + CoA + NAD+ <=> Acetyl-CoA + CO2 + NADH + H+ (R00209, EC 1.2.1.104). Catalysed by pyruvate dehydrogenase E1 component subunit alpha: 110697506, 110698093, 110705204, 110713867, 110735092; pyruvate dehydrogenase E1 component subunit beta: 110690489, 110696550, 110703927, 110708889, 110708957, 110709042, 110711593, 110728546, 110739657; dihydrolipoyl dehydrogenase: 110697208, 110718206, 110722076, 110738060; pyruvate dehydrogenase E2 component (dihydrolipoyllysine-residue acetyltransferase): 110691230, 110713887, 110714576, 110719476, 110720264, 110721396, 110725269, 110739002.
- Butanoyl-CoA => Crotonoyl-CoA. Butanoyl-CoA + FAD <=> FADH2 + Crotonoyl-CoA (R01175, EC 1.3.3.6). Catalysed by acyl-CoA oxidase: 110682188, 110689989, 110710870, 110718230, 110722825, 110732363, 110733915.
- (S)-3-Hydroxybutanoyl-CoA <=> Acetoacetyl-CoA. (S)-3-Hydroxybutanoyl-CoA + NADP+ <=> Acetoacetyl-CoA + NADPH + H+ (R01976, EC 1.1.1.157). Catalysed by 3-hydroxybutyryl-CoA dehydrogenase: 110690302.
- 2-Oxoglutarate => Succinyl-CoA. 2-Oxoglutarate + CoA + NAD+ <=> Succinyl-CoA + CO2 + NADH + H+ (R08549, EC 1.2.1.105). Catalysed by 2-oxoglutarate dehydrogenase E1 component: 110694712, 110698479, 110705070, 110724691, 110735398; dihydrolipoyl dehydrogenase: 110697208, 110718206, 110722076, 110738060; 2-oxoglutarate dehydrogenase E2 component (dihydrolipoamide succinyltransferase): 110687388, 110731316.
- alpha-D-Glucose 6-phosphate <=> beta-D-Fructose 6-phosphate (R02740, EC 5.3.1.9). Catalysed by glucose-6-phosphate isomerase: 110692794, 110706679, 110709730, 110732694.
- L-Serine => Ammonia + Pyruvate. L-Serine <=> Pyruvate + Ammonia (R00220, EC 4.3.1.19). Catalysed by threonine dehydratase: 110709274.
- Formate => CO2. Formate + NAD+ <=> H+ + CO2 + NADH (R00519, EC 1.17.1.9). Catalysed by formate dehydrogenase: 110734533, 110734723.
- Formaldehyde => Formate. S-(Hydroxymethyl)glutathione + NAD+ <=> S-Formylglutathione + NADH + H+ (R06983, EC 1.1.1.284). Catalysed by S-(hydroxymethyl)glutathione dehydrogenase / alcohol dehydrogenase: 110699057, 110699058, 110721625, 110728039.
- Formamide => Formate + Ammonia. Formamide + H2O <=> Formate + Ammonia (R00524, EC 3.5.1.49). Catalysed by formamidase: 110682416, 110717064.

Name of this pathway: Carbon metabolism - Chenopodium quinoa (quinoa)
KEGG pathway cqi01200
Class: Pathway map

Carbon metabolism is the most basic aspect of life. This map presents an overall view of central carbon metabolism, where the number of carbons is shown for each compound denoted by a circle, excluding a cofactor (CoA, CoM, THF, or THMPT) that is replaced by an asterisk. The map contains carbon utilization pathways of glycolysis (map00010), pentose phosphate pathway (map00030), and citrate cycle (map00020), and six known carbon fixation pathways (map00710 and map00720) as well as some pathways of methane metabolism (map00680). The six carbon fixation pathways are: (1) reductive pentose phosphate cycle (Calvin cycle) in plants and cyanobacteria that perform oxygenic photosynthesis, (2) reductive citrate cycle in photosynthetic green sulfur bacteria and some chemolithoautotrophs, (3) 3-hydroxypropionate bi-cycle in photosynthetic green nonsulfur bacteria, two variants of 4-hydroxybutyrate pathways in Crenarchaeota called (4) hydroxypropionate-hydroxybutyrate cycle and (5) dicarboxylate-hydroxybutyrate cycle, and (6) reductive acetyl-CoA pathway in methanogenic bacteria.

Modules complete in this genome:
- Serine biosynthesis, glycerate-3P => serine (M00020)
- Cysteine biosynthesis, serine => cysteine (M00021)
- Citrate cycle, first carbon oxidation, oxaloacetate => 2-oxoglutarate (M00010)
- Glyoxylate cycle (M00012)
- Glycolysis, core module involving three-carbon compounds (M00002)
- PRPP biosynthesis, ribose-5P => PRPP (M00005)
- Glycolysis (Embden-Meyerhof pathway), glucose => pyruvate (M00001)
- Pentose phosphate pathway, non-oxidative phase, fructose-6P => ribose-5P (M00007)
- C4-dicarboxylic acid cycle, phosphoenolpyruvate carboxykinase type (M00170)
- C4-dicarboxylic acid cycle, NAD - malic enzyme type (M00171)
- C4-dicarboxylic acid cycle, NADP - malic enzyme type (M00172)
- Glycine cleavage system (M00621)
- Photorespiration (M00532)
- CAM (Crassulacean acid metabolism), dark (M00168)
- Pyruvate oxidation, pyruvate => acetyl-CoA (M00307)
- Reductive pentose phosphate cycle (Calvin cycle) (M00165)
- CAM (Crassulacean acid metabolism), light (M00169)
